997890.6 (emmamglass/PATHGENN): Lipoic acid metabolism
Organism: Bacteroides uniformis CL03T12C37
3 reactions and 4 genes.
The model file names no subsystems; reactions are grouped by the subsystem or pathway that their identifiers have in BiGG, VMH, KEGG or MetaCyc, so a group may be only a fragment of its pathway.
The model names genes by KEGG entries, such as bdh:GV66_16070. These are probably homologs, not this organism's own genes.

1. octanoyl-[acp]:protein N6-octanoyltransferase (rxn07580_c), EC 2.3.1.181
   Apoprotein + Octanoyl-ACP ⇌ Protein N6-(octanoyl)lysine + H+ + ACP  (cytosol)
   Genes: bdh:GV66_16070 or pcre:NCTC12858_00622 or bun:Bun01g_23950

2. ATP:lipoate adenylyltransferase (rxn15699_c), EC 2.7.7.63
   (R)-Lipoic acid + ATP → PPi + Lipoyl-AMP  (cytosol)
   Genes: csep:CP523_01590

3. rxn07585 (rxn07585_c), EC 2.7.7.63
   Lipoyl-AMP + Apoprotein ⇌ AMP + 2 H+ + Protein N6-(lipoyl)lysine  (cytosol)
   Genes: csep:CP523_01590